A KEGG organism pathway
Organism: Qipengyuania spongiae (Prokaryotes > Bacteria > Alphaproteobacteria > Qipengyuania) (part 2 of 2)
Genes are placed on KEGG's reference pathway by orthology. The organism may not use every step.

[Further reactions]
- Succinate semialdehyde <=> Succinate. Succinate semialdehyde + NAD+ + H2O <=> Succinate + NADH + H+ (R00713, EC 1.2.1.16). Catalysed by succinate-semialdehyde dehydrogenase / glutarate-semialdehyde dehydrogenase: L1F33_04185, L1F33_07285.
- Succinate semialdehyde <=> Succinate. Succinate semialdehyde + NADP+ + H2O <=> Succinate + NADPH + H+ (R00714, EC 1.2.1.16, 1.2.1.79). Catalysed by succinate-semialdehyde dehydrogenase / glutarate-semialdehyde dehydrogenase: L1F33_04185, L1F33_07285.
- (S)-3-Hydroxybutanoyl-CoA <=> Acetoacetyl-CoA. (S)-3-Hydroxybutanoyl-CoA + NADP+ <=> Acetoacetyl-CoA + NADPH + H+ (R01976, EC 1.1.1.157). Catalysed by 3-hydroxybutyryl-CoA dehydrogenase: L1F33_04160.
- Adipyl-CoA <=> 5-Carboxy-2-pentenoyl-CoA. Adipyl-CoA + FAD <=> 5-Carboxy-2-pentenoyl-CoA + FADH2 (R06943, EC 1.3.99.-). Catalysed by acyl-CoA dehydrogenase: L1F33_02165.
- L-Glutamate <=> L-Glutamine. 2 L-Glutamate + NADP+ <=> L-Glutamine + 2-Oxoglutarate + NADPH + H+ (R00114, EC 1.4.1.13). Catalysed by glutamate synthase (NADPH) large chain: gltB; glutamate synthase (NADPH) small chain: L1F33_02250.
- L-Glutamate <=> 2-Oxoglutarate. L-Glutamate + NAD+ + H2O <=> 2-Oxoglutarate + Ammonia + NADH + H+ (R00243, EC 1.4.1.2). Catalysed by glutamate dehydrogenase: L1F33_02400.
- 2-Oxoglutarate <=> Succinyl-CoA. 2-Oxoglutarate + CoA + NAD+ <=> Succinyl-CoA + CO2 + NADH + H+ (R08549, EC 1.2.1.105). Catalysed by 2-oxoglutarate dehydrogenase E1 component: L1F33_10065; dihydrolipoyl dehydrogenase: lpdA; 2-oxoglutarate dehydrogenase E2 component (dihydrolipoamide succinyltransferase): odhB (L1F33_10060).
- L-Glutamate <=> L-Glutamyl-tRNA(Glu). tRNA(Glu) + L-Glutamate + ATP <=> L-Glutamyl-tRNA(Glu) + Diphosphate + AMP (R05578, EC 6.1.1.17). Catalysed by glutamyl-tRNA synthetase: gltX (L1F33_01720), gltX (L1F33_11920).
- 5-Aminolevulinate <=> Porphobilinogen. 2 5-Aminolevulinate <=> Porphobilinogen + 2 H2O (R00036, EC 4.2.1.24). Catalysed by porphobilinogen synthase: hemB (L1F33_03120).
- Porphobilinogen <=> Hydroxymethylbilane. 4 Porphobilinogen + H2O <=> Hydroxymethylbilane + 4 Ammonia (R00084, EC 2.5.1.61). Catalysed by hydroxymethylbilane synthase: hemC (L1F33_06905).
- Hydroxymethylbilane <=> Uroporphyrinogen III. Hydroxymethylbilane <=> Uroporphyrinogen III + H2O (R03165, EC 4.2.1.75). Catalysed by uroporphyrinogen-III synthase: L1F33_06910.
- Uroporphyrinogen III <=> Precorrin 2. 2 S-Adenosyl-L-methionine + Uroporphyrinogen III <=> 2 S-Adenosyl-L-homocysteine + Precorrin 2 (R03194, EC 2.1.1.107). Catalysed by uroporphyrin-III C-methyltransferase / precorrin-2 dehydrogenase / sirohydrochlorin ferrochelatase: cysG (L1F33_04885).
- Precorrin 2 <=> Sirohydrochlorin. Precorrin 2 + NAD+ <=> Sirohydrochlorin + NADH + H+ (R03947, EC 1.3.1.76). Catalysed by uroporphyrin-III C-methyltransferase / precorrin-2 dehydrogenase / sirohydrochlorin ferrochelatase: cysG.
- Isocitrate <=> Glyoxylate. Isocitrate <=> Succinate + Glyoxylate (R00479, EC 4.1.3.1). Catalysed by isocitrate/methylisocitrate lyase: L1F33_10795.
- 3-Phospho-D-glycerate <=> 3-Phosphonooxypyruvate. 3-Phospho-D-glycerate + NAD+ <=> 3-Phosphonooxypyruvate + NADH + H+ (R01513, EC 1.1.1.95). Catalysed by D-3-phosphoglycerate dehydrogenase / 2-oxoglutarate reductase: serA (L1F33_06095).
- D-Ribose 5-phosphate <=> 5-Phospho-alpha-D-ribose 1-diphosphate. ATP + D-Ribose 5-phosphate <=> AMP + 5-Phospho-alpha-D-ribose 1-diphosphate (R01049, EC 2.7.6.1). Catalysed by ribose-phosphate pyrophosphokinase: L1F33_03870.
- L-Serine <=> O-Acetyl-L-serine. L-Serine + Acetyl-CoA <=> O-Acetyl-L-serine + CoA (R00586, EC 2.3.1.30). Catalysed by serine O-acetyltransferase: L1F33_07195.
- Hydrogen sulfide + O-Acetyl-L-serine <=> Acetate + L-Cysteine. O-Acetyl-L-serine + Hydrogen sulfide <=> L-Cysteine + Acetate (R00897, EC 2.5.1.47). Catalysed by cysteine synthase: L1F33_05900, cysK (L1F33_11350).
- L-Serine <=> 5,10-Methylenetetrahydromethanopterin. L-Serine + 5,6,7,8-Tetrahydromethanopterin <=> 5,10-Methylenetetrahydromethanopterin + Glycine + H2O (R09099, EC 2.1.2.1). Catalysed by glycine hydroxymethyltransferase: L1F33_11075.
- 2-Phospho-D-glycerate <=> 3-Phospho-D-glycerate (R01518, EC 5.4.2.11). Catalysed by 2,3-bisphosphoglycerate-dependent phosphoglycerate mutase: gpmA (L1F33_03700).
- alpha-D-Glucose 6-phosphate <=> beta-D-Fructose 6-phosphate (R02740, EC 5.3.1.9). Catalysed by glucose-6-phosphate isomerase: pgi.
- 4-Maleylacetoacetate <=> 4-Fumarylacetoacetate (R03181, EC 5.2.1.2). Catalysed by maleylacetoacetate isomerase: maiA (L1F33_06855).
- S-(Hydroxymethyl)glutathione <=> S-Formylglutathione. S-(Hydroxymethyl)glutathione + NAD+ <=> S-Formylglutathione + NADH + H+ (R06983, EC 1.1.1.284). Catalysed by S-(hydroxymethyl)glutathione dehydrogenase / alcohol dehydrogenase: L1F33_01125, L1F33_01385, L1F33_06580.
- S-Formylglutathione <=> Formate. S-Formylglutathione + H2O <=> Formate + Glutathione (R00527, EC 3.1.2.12). Catalysed by S-formylglutathione hydrolase: fghA (L1F33_01110).
- L-Aspartate 4-semialdehyde <=> (2S,4S)-4-Hydroxy-2,3,4,5-tetrahydrodipicolinate. L-Aspartate 4-semialdehyde + Pyruvate <=> (2S,4S)-4-Hydroxy-2,3,4,5-tetrahydrodipicolinate + H2O (R10147, EC 4.3.3.7). Catalysed by 4-hydroxy-tetrahydrodipicolinate synthase: dapA (L1F33_10220).
- 3-Oxopimeloyl-CoA <=> Glutaryl-CoA. 3-Oxopimeloyl-CoA + CoA <=> Glutaryl-CoA + Acetyl-CoA (R05586, EC 2.3.1.16). Catalysed by acetyl-CoA acyltransferase: L1F33_02215, L1F33_05640.
- Xanthine <=> Urate. Xanthine + NAD+ + H2O <=> Urate + NADH + H+ (R02103, EC 1.17.1.4). Catalysed by xanthine dehydrogenase YagR molybdenum-binding subunit: L1F33_01435, L1F33_04930; xanthine dehydrogenase YagS FAD-binding subunit: L1F33_01430, L1F33_04925; xanthine dehydrogenase YagT iron-sulfur-binding subunit: L1F33_01425, paoA (L1F33_04920).
- Ammonia <=> L-Glutamine. ATP + L-Glutamate + Ammonia <=> ADP + Orthophosphate + L-Glutamine (R00253, EC 6.3.1.2). Catalysed by glutamine synthetase: glnA (L1F33_05825).
- Acrylic acid <=> Acrylamide. Acrylic acid + Ammonia <=> Acrylamide + H2O (R05551, EC 3.5.1.4). Catalysed by amidase: L1F33_13775.
- 3'-Phosphoadenylyl sulfate <=> Adenylyl sulfate. 3'-Phosphoadenylyl sulfate + H2O <=> Adenylyl sulfate + Orthophosphate (R00508, EC 3.1.3.7). Catalysed by 3'(2'), 5'-bisphosphate nucleotidase: L1F33_00550.
- O-Succinyl-L-homoserine + Hydrogen sulfide <=> L-Homocysteine + Succinate (R01288, EC 2.5.1.-). Catalysed by O-succinylhomoserine sulfhydrylase: L1F33_07765.
- Hydrogen sulfide <=> Polysulfide. n Hydrogen sulfide + n Quinone <=> Polysulfide + n Hydroquinone (R10152, EC 1.8.5.4). Catalysed by sulfide:quinone oxidoreductase: L1F33_08445.
- Thiosulfate <=> Sulfite. Thiosulfate + Cyanide ion <=> Sulfite + Thiocyanate (R01931, EC 2.8.1.1). Catalysed by thiosulfate/3-mercaptopyruvate sulfurtransferase: L1F33_06045.
- D-Glucose 1-phosphate <=> UDP-glucose. UTP + D-Glucose 1-phosphate <=> Diphosphate + UDP-glucose (R00289, EC 2.7.7.9). Catalysed by UTP--glucose-1-phosphate uridylyltransferase: galU (L1F33_12610).
- UDP-glucose <=> UDP-glucuronate. UDP-glucose + H2O + 2 NAD+ <=> UDP-glucuronate + 2 NADH + 2 H+ (R00286, EC 1.1.1.22). Catalysed by UDPglucose 6-dehydrogenase: L1F33_05450.
- O-Phospho-L-serine <=> L-Serine. O-Phospho-L-serine + H2O <=> L-Serine + Orthophosphate (R00582, EC 3.1.3.3). Catalysed by phosphoserine phosphatase: serB (L1F33_10980).
- Ethanol <=> Acetaldehyde. Ethanol + NAD+ <=> Acetaldehyde + NADH + H+ (R00754, EC 1.1.1.1). Catalysed by S-(hydroxymethyl)glutathione dehydrogenase / alcohol dehydrogenase: L1F33_01125, L1F33_01385, L1F33_06580.
- D-Fructose 1-phosphate <=> Glycerone phosphate. D-Fructose 1-phosphate <=> Glycerone phosphate + D-Glyceraldehyde (R02568, EC 4.1.2.13). Catalysed by fructose-bisphosphate aldolase, class I: L1F33_12445.
- beta-D-Glucose <=> beta-D-Glucose 6-phosphate. ATP + beta-D-Glucose <=> ADP + beta-D-Glucose 6-phosphate (R01600, EC 2.7.1.2). Catalysed by glucokinase: glk (L1F33_06450).
- alpha-D-Glucose <=> alpha-D-Glucose 6-phosphate. ATP + alpha-D-Glucose <=> ADP + alpha-D-Glucose 6-phosphate (R01786, EC 2.7.1.2). Catalysed by glucokinase: glk.
- Benzoyl phosphate <=> Benzoate. Benzoyl phosphate + H2O <=> Benzoate + Orthophosphate (R01421, EC 3.6.1.7). Catalysed by acylphosphatase: L1F33_09570.
- Pyridoxamine <=> Pyridoxal. Pyridoxamine + H2O + Oxygen <=> Pyridoxal + Ammonia + Hydrogen peroxide (R01710, EC 1.4.3.5). Catalysed by pyridoxamine 5'-phosphate oxidase: pdxH (L1F33_03570), L1F33_09565.
- Pyridoxine <=> Pyridoxal. Pyridoxine + Oxygen <=> Pyridoxal + Hydrogen peroxide (R01711, EC 1.4.3.5). Catalysed by pyridoxamine 5'-phosphate oxidase: pdxH, L1F33_09565.
- L-Homoserine <=> O-Phospho-L-homoserine. ATP + L-Homoserine <=> ADP + O-Phospho-L-homoserine (R01771, EC 2.7.1.39). Catalysed by homoserine kinase type II: thrB (L1F33_05710).
- O-Phospho-L-homoserine <=> L-Threonine. O-Phospho-L-homoserine + H2O <=> L-Threonine + Orthophosphate (R01466, EC 4.2.3.1). Catalysed by threonine synthase: thrC (L1F33_09375).
- L-Threonine <=> Glycine. L-Threonine <=> Glycine + Acetaldehyde (R00751, EC 4.1.2.48). Catalysed by threonine aldolase: L1F33_03735.
- L-Homoserine <=> L-Aspartate 4-semialdehyde. L-Homoserine + NAD+ <=> L-Aspartate 4-semialdehyde + NADH + H+ (R01773, EC 1.1.1.3). Catalysed by homoserine dehydrogenase: L1F33_03855.
- L-Homoserine <=> L-Aspartate 4-semialdehyde. L-Homoserine + NADP+ <=> L-Aspartate 4-semialdehyde + NADPH + H+ (R01775, EC 1.1.1.3). Catalysed by homoserine dehydrogenase: L1F33_03855.
- L-Homoserine <=> O-Succinyl-L-homoserine. Succinyl-CoA + L-Homoserine <=> CoA + O-Succinyl-L-homoserine (R01777, EC 2.3.1.46). Catalysed by homoserine O-acetyltransferase/O-succinyltransferase: L1F33_01100.
- N-Succinyl-LL-2,6-diaminoheptanedioate <=> LL-2,6-Diaminoheptanedioate. N-Succinyl-LL-2,6-diaminoheptanedioate + H2O <=> Succinate + LL-2,6-Diaminoheptanedioate (R02734, EC 3.5.1.18). Catalysed by succinyl-diaminopimelate desuccinylase: dapE (L1F33_00040).
- LL-2,6-Diaminoheptanedioate <=> meso-2,6-Diaminoheptanedioate (R02735, EC 5.1.1.7). Catalysed by diaminopimelate epimerase: dapF (L1F33_09960).
- meso-2,6-Diaminoheptanedioate <=> L-Lysine. meso-2,6-Diaminoheptanedioate <=> L-Lysine + CO2 (R00451, EC 4.1.1.20). Catalysed by diaminopimelate decarboxylase: lysA (L1F33_06125), L1F33_12225.
- 2-Carboxy-2,5-dihydro-5-oxofuran-2-acetate <=> 2-Oxo-2,3-dihydrofuran-5-acetate. 2-Carboxy-2,5-dihydro-5-oxofuran-2-acetate <=> 2-Oxo-2,3-dihydrofuran-5-acetate + CO2 (R03470, EC 4.1.1.44). Catalysed by 4-carboxymuconolactone decarboxylase: L1F33_00525.
- D-Allose 6-phosphate <=> D-Allulose 6-phosphate (R09030, EC 5.3.1.6). Catalysed by ribose 5-phosphate isomerase B: rpiB.
- 7-Methyl-3-oxo-6-octenoyl-CoA <=> 5-Methylhex-4-enoyl-CoA + Acetyl-CoA. 7-Methyl-3-oxo-6-octenoyl-CoA + CoA <=> 5-Methylhex-4-enoyl-CoA + Acetyl-CoA (R08091, EC 2.3.1.16). Catalysed by acetyl-CoA acyltransferase: L1F33_02215, L1F33_05640.
- (2E)-5-Methylhexa-2,4-dienoyl-CoA <=> 3-Hydroxy-5-methylhex-4-enoyl-CoA. (2E)-5-Methylhexa-2,4-dienoyl-CoA + H2O <=> 3-Hydroxy-5-methylhex-4-enoyl-CoA (R08093, EC 4.2.1.17). Catalysed by enoyl-CoA hydratase: L1F33_13915.
- 5-Methyl-3-oxo-4-hexenoyl-CoA <=> 3-Methylcrotonyl-CoA. 5-Methyl-3-oxo-4-hexenoyl-CoA + CoA <=> 3-Methylcrotonyl-CoA + Acetyl-CoA (R08095, EC 2.3.1.16). Catalysed by acetyl-CoA acyltransferase: L1F33_02215, L1F33_05640.
- O-Phospho-L-serine <=> 3-Phosphonooxypyruvate. O-Phospho-L-serine + 2-Oxoglutarate <=> 3-Phosphonooxypyruvate + L-Glutamate (R04173, EC 2.6.1.52). Catalysed by phosphoserine aminotransferase: L1F33_06090.
- 2,3,4,5-Tetrahydrodipicolinate <=> (2S,4S)-4-Hydroxy-2,3,4,5-tetrahydrodipicolinate. 2,3,4,5-Tetrahydrodipicolinate + NAD+ + H2O <=> (2S,4S)-4-Hydroxy-2,3,4,5-tetrahydrodipicolinate + NADH + H+ (R04198, EC 1.17.1.8). Catalysed by 4-hydroxy-tetrahydrodipicolinate reductase: dapB (L1F33_00020).
- 2,3,4,5-Tetrahydrodipicolinate <=> (2S,4S)-4-Hydroxy-2,3,4,5-tetrahydrodipicolinate. 2,3,4,5-Tetrahydrodipicolinate + NADP+ + H2O <=> (2S,4S)-4-Hydroxy-2,3,4,5-tetrahydrodipicolinate + NADPH + H+ (R04199, EC 1.17.1.8). Catalysed by 4-hydroxy-tetrahydrodipicolinate reductase: dapB.
- Protoanemonin <=> cis-Acetylacrylate. Protoanemonin + H2O <=> cis-Acetylacrylate (R05510, EC 3.1.1.45). Catalysed by carboxymethylenebutenolidase: L1F33_03215.
- 2,3,4,5-Tetrahydrodipicolinate <=> N-Succinyl-2-L-amino-6-oxoheptanedioate. Succinyl-CoA + 2,3,4,5-Tetrahydrodipicolinate + H2O <=> CoA + N-Succinyl-2-L-amino-6-oxoheptanedioate (R04365, EC 2.3.1.117). Catalysed by 2,3,4,5-tetrahydropyridine-2,6-dicarboxylate N-succinyltransferase: dapD (L1F33_06565).
- N-Succinyl-LL-2,6-diaminoheptanedioate <=> N-Succinyl-2-L-amino-6-oxoheptanedioate. N-Succinyl-LL-2,6-diaminoheptanedioate + 2-Oxoglutarate <=> N-Succinyl-2-L-amino-6-oxoheptanedioate + L-Glutamate (R04475, EC 2.6.1.17). Catalysed by acetylornithine/N-succinyldiaminopimelate aminotransferase: L1F33_03985.
- cis-4-Carboxymethylenebut-2-en-4-olide <=> 2-Maleylacetate. cis-4-Carboxymethylenebut-2-en-4-olide + H2O <=> 2-Maleylacetate (R03893, EC 3.1.1.45). Catalysed by carboxymethylenebutenolidase: L1F33_03215.
- Chloroacetaldehyde <=> Chloroacetic acid. Chloroacetaldehyde + NAD+ + H2O <=> Chloroacetic acid + NADH + H+ (R05286, EC 1.2.1.3). Catalysed by aldehyde dehydrogenase (NAD+): L1F33_00200.
- trans-3-Chloro-2-propene-1-ol <=> trans-3-Chloroallyl aldehyde. trans-3-Chloro-2-propene-1-ol + NAD+ <=> trans-3-Chloroallyl aldehyde + NADH + H+ (R05233, EC 1.1.1.1). Catalysed by S-(hydroxymethyl)glutathione dehydrogenase / alcohol dehydrogenase: L1F33_01125, L1F33_01385, L1F33_06580.
- trans-3-Chloroallyl aldehyde <=> trans-3-Chloroacrylic acid. trans-3-Chloroallyl aldehyde + H2O <=> trans-3-Chloroacrylic acid + 2 H+ (R05237, EC 1.2.1.3). Catalysed by aldehyde dehydrogenase (NAD+): L1F33_00200.
- cis-3-Chloro-2-propene-1-ol <=> cis-3-Chloroallyl aldehyde. cis-3-Chloro-2-propene-1-ol + NAD+ <=> cis-3-Chloroallyl aldehyde + NADH + H+ (R05234, EC 1.1.1.1). Catalysed by S-(hydroxymethyl)glutathione dehydrogenase / alcohol dehydrogenase: L1F33_01125, L1F33_01385, L1F33_06580.
- cis-3-Chloroallyl aldehyde <=> cis-3-Chloroacrylic acid. cis-3-Chloroallyl aldehyde + H2O <=> cis-3-Chloroacrylic acid + 2 H+ (R05238, EC 1.2.1.3). Catalysed by aldehyde dehydrogenase (NAD+): L1F33_00200.
- Benzoylacetyl-CoA <=> Benzoyl-CoA. Benzoylacetyl-CoA + CoA <=> Benzoyl-CoA + Acetyl-CoA (R05506, EC 2.3.1.16). Catalysed by acetyl-CoA acyltransferase: L1F33_02215, L1F33_05640.
- Phenylpropanoate <=> cis-3-(Carboxy-ethyl)-3,5-cyclo-hexadiene-1,2-diol. Phenylpropanoate + Oxygen + NADH + H+ <=> cis-3-(Carboxy-ethyl)-3,5-cyclo-hexadiene-1,2-diol + NAD+ (R06782, EC 1.14.12.19). Catalysed by 3-phenylpropionate/trans-cinnamate dioxygenase ferredoxin reductase component: L1F33_02405.
- cis-2-Chloro-4-carboxymethylenebut-2-en-1,4-olide <=> 2-Chloromaleylacetate. cis-2-Chloro-4-carboxymethylenebut-2-en-1,4-olide + H2O <=> 2-Chloromaleylacetate (R05511, EC 3.1.1.45). Catalysed by carboxymethylenebutenolidase: L1F33_03215.
- trans-4-Carboxymethylenebut-2-en-4-olide <=> 2-Maleylacetate. trans-4-Carboxymethylenebut-2-en-4-olide + H2O <=> 2-Maleylacetate (R06838, EC 3.1.1.45). Catalysed by carboxymethylenebutenolidase: L1F33_03215.
- Ferulate <=> Feruloyl-CoA. Ferulate + CoA + ATP <=> Feruloyl-CoA + Products of ATP breakdown (R05744, EC 6.2.1.34). Catalysed by trans-feruloyl-CoA synthase: L1F33_00240.
- Limonene-1,2-epoxide <=> Limonene-1,2-diol. Limonene-1,2-epoxide + H2O <=> Limonene-1,2-diol (R05784, EC 3.3.2.8). Catalysed by limonene-1,2-epoxide hydrolase: L1F33_00280.
- 2,5-Dichloro-carboxymethylenebut-2-en-4-olide <=> 2,5-Dichloro-4-oxohex-2-enedioate. 2,5-Dichloro-carboxymethylenebut-2-en-4-olide + H2O <=> 2,5-Dichloro-4-oxohex-2-enedioate (R06835, EC 3.1.1.45). Catalysed by carboxymethylenebutenolidase: L1F33_03215.
- 1-Hydroxymethylnaphthalene <=> 1-Naphthaldehyde. 1-Hydroxymethylnaphthalene + NAD+ <=> 1-Naphthaldehyde + NADH + H+ (R06917, EC 1.1.1.1). Catalysed by S-(hydroxymethyl)glutathione dehydrogenase / alcohol dehydrogenase: L1F33_01125, L1F33_01385, L1F33_06580.
- (2-Naphthyl)methanol <=> 2-Naphthaldehyde. (2-Naphthyl)methanol + NAD+ <=> 2-Naphthaldehyde + NADH + H+ (R06927, EC 1.1.1.1). Catalysed by S-(hydroxymethyl)glutathione dehydrogenase / alcohol dehydrogenase: L1F33_01125, L1F33_01385, L1F33_06580.
- 2-Phenylacetamide <=> Phenylacetic acid. 2-Phenylacetamide + H2O <=> Phenylacetic acid + Ammonia (R02540, EC 3.5.1.4). Catalysed by amidase: L1F33_13775.
- Thiobenzamide <=> Thiobenzamide S-oxide. Thiobenzamide + Oxygen + NADPH + H+ <=> Thiobenzamide S-oxide + NADP+ + H2O (R07836, EC 1.14.13.-). Catalysed by monooxygenase: L1F33_05390.
- Thiobenzamide S-oxide <=> Thiobenzamide S,S-dioxide. Thiobenzamide S-oxide + NADPH + H+ + Oxygen <=> Thiobenzamide S,S-dioxide + NADP+ + H2O (R07837, EC 1.14.13.-). Catalysed by monooxygenase: L1F33_05390.
- Benzamide <=> Benzoate. Benzamide + H2O <=> Benzoate + Ammonia (R05590, EC 3.5.1.4). Catalysed by amidase: L1F33_13775.
- Trinitrotoluene <=> 4-Hydroxylamino-2,6-dinitrotoluene. Trinitrotoluene + 2 NADPH + 2 H+ <=> 4-Hydroxylamino-2,6-dinitrotoluene + 2 NADP+ + H2O (R08014, EC 1.-.-.-). Catalysed by N-ethylmaleimide reductase: L1F33_05030.
- Trinitrotoluene <=> 4-Hydroxylamino-2,6-dinitrotoluene. Trinitrotoluene + 2 NADH + 2 H+ <=> 4-Hydroxylamino-2,6-dinitrotoluene + 2 NAD+ + H2O (R08017, EC 1.-.-.-). Catalysed by N-ethylmaleimide reductase: L1F33_05030.
- Trinitrotoluene <=> 2-Hydroxylamino-4,6-dinitrotoluene. Trinitrotoluene + 2 NADH + 2 H+ <=> 2-Hydroxylamino-4,6-dinitrotoluene + 2 NAD+ + H2O (R08042, EC 1.-.-.-). Catalysed by N-ethylmaleimide reductase: L1F33_05030.
- 5-Fluoromuconolactone <=> 2-Maleylacetate. 5-Fluoromuconolactone + H2O <=> 2-Maleylacetate + Hydrofluoric acid (R08120, EC 3.1.1.45). Catalysed by carboxymethylenebutenolidase: L1F33_03215.
- 4-Fluoromuconolactone <=> 2-Maleylacetate. 4-Fluoromuconolactone + H2O <=> 2-Maleylacetate + Hydrofluoric acid (R08121, EC 3.1.1.45). Catalysed by carboxymethylenebutenolidase: L1F33_03215.
- 2,3,5-Trichlorodienelactone <=> 2,3,5-Trichloromaleylacetate. 2,3,5-Trichlorodienelactone + H2O <=> 2,3,5-Trichloromaleylacetate (R09136, EC 3.1.1.45). Catalysed by carboxymethylenebutenolidase: L1F33_03215.
- 3-Chloro-2-methyldienelactone <=> 3-Chloro-2-methylmaleylacetate. 3-Chloro-2-methyldienelactone + H2O <=> 3-Chloro-2-methylmaleylacetate (R09220, EC 3.1.1.45). Catalysed by carboxymethylenebutenolidase: L1F33_03215.
- 2-Chloro-5-methyl-cis-dienelactone <=> 2-Chloro-5-methylmaleylacetate. 2-Chloro-5-methyl-cis-dienelactone + H2O <=> 2-Chloro-5-methylmaleylacetate (R09222, EC 3.1.1.45). Catalysed by carboxymethylenebutenolidase: L1F33_03215.
- (4S)-Limonene-1,2-epoxide <=> (1R,2R,4S)-Limonene-1,2-diol. (4S)-Limonene-1,2-epoxide + H2O <=> (1R,2R,4S)-Limonene-1,2-diol (R09387, EC 3.3.2.8). Catalysed by limonene-1,2-epoxide hydrolase: L1F33_00280.
- Methanesulfonic acid <=> Sulfite. Methanesulfonic acid + Reduced FMN + Oxygen <=> FMN + Sulfite + H2O + Formaldehyde (R10206, EC 1.14.14.34, 1.14.14.5). Catalysed by FMN reductase: L1F33_00220.
- 3,24-Dioxocholest-4-en-26-oyl-CoA <=> 3-Oxochol-4-en-24-oyl-CoA. 3,24-Dioxocholest-4-en-26-oyl-CoA + CoA <=> 3-Oxochol-4-en-24-oyl-CoA + Propanoyl-CoA (R13467, EC 2.3.1.16). Catalysed by acetyl-CoA acyltransferase: L1F33_02215, L1F33_05640.
- 3,22-Dioxochol-4-en-24-oyl-CoA <=> 3-Oxopregnene-20-carboxyl-CoA. 3,22-Dioxochol-4-en-24-oyl-CoA + CoA <=> 3-Oxopregnene-20-carboxyl-CoA + Acetyl-CoA (R13471, EC 2.3.1.16). Catalysed by acetyl-CoA acyltransferase: L1F33_02215, L1F33_05640.
- 3-[(3aS,4S,5R,7aS)-5-Hydroxy-7a-methyl-1-oxooctahydro-1H-inden-4-yl]-3-oxopropanoyl-CoA <=> (3aS,4S,5R,7aS)-5-Hydroxy-7a-methyl-1-oxooctahydro-1H-indene-4-carboxyl-CoA + Acetyl-CoA. 3-[(3aS,4S,5R,7aS)-5-Hydroxy-7a-methyl-1-oxooctahydro-1H-inden-4-yl]-3-oxopropanoyl-CoA + CoA <=> (3aS,4S,5R,7aS)-5-Hydroxy-7a-methyl-1-oxooctahydro-1H-indene-4-carboxyl-CoA + Acetyl-CoA (R13479, EC 2.3.1.16). Catalysed by acetyl-CoA acyltransferase: L1F33_02215, L1F33_05640.
- 9-Carboxy-6-methyl-3,7-dioxononanoyl-CoA <=> 7-Carboxy-4-methyl-5-oxoheptanoyl-CoA. 9-Carboxy-6-methyl-3,7-dioxononanoyl-CoA + CoA <=> 7-Carboxy-4-methyl-5-oxoheptanoyl-CoA + Acetyl-CoA (R13483, EC 2.3.1.16). Catalysed by acetyl-CoA acyltransferase: L1F33_02215, L1F33_05640.

[Other genes on the map]
- L1F33_00205: CoA transferase [K01796; EC 5.1.99.4]
- L1F33_05895: 2Fe-2S iron-sulfur cluster-binding protein [K04755]
- L1F33_06270: 2Fe-2S iron-sulfur cluster-binding protein [K04755]

This pathway is Microbial metabolism in diverse environments - Qipengyuania spongiae.
KEGG pathway qsp01120

[Modules complete in this genome]
- Pentose phosphate pathway, non-oxidative phase, fructose-6P => ribose-5P (M00007)
- Entner-Doudoroff pathway, glucose-6P => glyceraldehyde-3P + pyruvate (M00008)
- CAM (Crassulacean acid metabolism), light (M00169)

[Related pathways]
- Glycolysis / Gluconeogenesis; Citrate cycle (TCA cycle); Pentose phosphate pathway; Fructose and mannose metabolism; Ascorbate and aldarate metabolism; Purine metabolism; Glycine, serine and threonine metabolism; Lysine biosynthesis; Lysine degradation; Tyrosine metabolism; Phenylalanine metabolism; Chlorocyclohexane and chlorobenzene degradation; Benzoate degradation; Fluorobenzoate degradation; Inositol phosphate metabolism; Pyruvate metabolism; Toluene degradation; Chloroalkane and chloroalkene degradation; Naphthalene degradation; Aminobenzoate degradation; Glyoxylate and dicarboxylate metabolism; Nitrotoluene degradation; Styrene degradation; Methane metabolism; Carbon fixation by Calvin cycle; Other carbon fixation pathways; Vitamin B6 metabolism; Nicotinate and nicotinamide metabolism; Limonene degradation; Pinene, camphor and geraniol degradation; Nitrogen metabolism; Sulfur metabolism; Caprolactam degradation
